Pathway: Quorum sensing - Corynebacterium diphtheriae 31A
KEGG pathway cdz02024
Organism: Corynebacterium diphtheriae 31A (Prokaryotes > Bacteria > Actinomycetota > Corynebacterium)
The steps and any description are KEGG's general ones. This genome's genes are matched to them by orthology.
Class: Cellular Processes > Cellular community - prokaryotes

Quorum sensing (QS) is a regulatory system that allows bacteria to share information about cell density and adjust gene expression accordingly. All QS bacteria produce and release chemical signal molecules called autoinducers (AIs) that increase in concentration as a function of cell density. The most commonly studied AIs belong to one of the following three categories: acylated homoserine lactones, also referred to as AI-1, used by Gram-negative bacteria; peptide signals, used by Gram-positive bacteria; and AI-2, used by both Gram-negative and Gram-positive bacteria. QS can be divided into at least 4 steps: production of AIs by the bacterial cell; release of AIs, either actively or passively, into the surrounding environment; recognition of AIs by specific receptors; and leading to changes in gene regulation once they exceed a threshold concentration. The processes controlled by QS include virulence, competence, conjugation, antibiotic production, motility, sporulation, and biofilm formation.

Genes:
* trpE (CD31A_2374): anthranilate synthase component I [K01657; EC 4.1.3.27]
* trpG (CD31A_2375): anthranilate synthase component II [K01658; EC 4.1.3.27]
* aroG (CD31A_1631): phospho-2-dehydro-3-deoxyheptonate aldolase [K01626; EC 2.5.1.54]
* fadD2 (CD31A_1731): acyl-CoA synthetase [K01897; EC 6.2.1.3]
* fadD6 (CD31A_0387): acyl-CoA synthetase [K01897; EC 6.2.1.3]
* fadD7 (CD31A_0388): acyl-CoA synthetase [K01897; EC 6.2.1.3]
* glxR (CD31A_0303): CRP/Fnr-family transcriptional regulator [K10914]
* ribD (CD31A_1329): diaminohydroxyphosphoribosylaminopyrimidine deaminase / 5-amino-6-(5-phosphoribosylamino)uracil reductase [K11752; EC 3.5.4.26, 1.1.1.193]
* CD31A_0959: putative peptide transport system secreted protein [K15580]
* CD31A_0960: putative peptide transport system membrane protein [K15581]
* dppC (CD31A_0961): putative peptide transport system membrane protein [K15582]
* dppD (CD31A_0962): putative peptide ABC transport system ATP-binding protein [K10823, K15583]
* CD31A_0514: putative transport system secreted protein [K02035]
* CD31A_0325: ABC-transport system solute-binding protein [K02035]
* CD31A_1746: ABC transporter solute-binding protein [K02035]
* CD31A_2152: putative substrate-binding transport protein [K02035]
* ddpA (CD31A_2181): ABC-type peptide transporter solute-binding protein [K02035]
* CD31A_1375: hypothetical protein [K02035]
* CD31A_0513: putative oligopeptide transport system integral membrane protein [K02033]
* CD31A_0326: ABC-transport system permease protein [K02033]
* CD31A_1747: putative oligopeptide ABC transport system membrane protein [K02033]
* CD31A_2151: putative binding-protein-dependent integral membrane transport protein [K02033]
* ddpB (CD31A_2182): ABC-type peptide/nickel transporter permease protein [K02033]
* CD31A_1748: putative oligopeptide ABC transport system membrane protein [K02034]
* ddpC (CD31A_2183): ABC-type peptide/nickel transporter permease protein [K02034]
* CD31A_0512: putative oligopeptide ABC transport system membrane protein [K02031]
* CD31A_2150: putative binding-protein-dependent integral membrane transport protein [K02031]
* CD31A_1749: ABC transporter ATP-binding protein [K02031]
* ddpD (CD31A_2184): ABC-type peptide/nickel transporter ATP-binding protein [K02031]
* CD31A_2149: ABC transporter ATP-binding protein [K02032]
* CD31A_0511: putative oligopeptide transport system ATP-binding protein [K02032]
* CD31A_2400: putative inner membrane protein translocase component YidC [K03217]
* CD31A_2296: putative membrane protein [K03217]
* secE (CD31A_0431): preprotein translocase subunit SecE [K03073]
* secG (CD31A_1317): preprotein translocase subunit SecG [K03075]
* secY (CD31A_0537): preprotein translocase subunit SecY [K03076]
* CD31A_1378: hypothetical protein [K03210]
* secA1 (CD31A_0702): preprotein translocase subunit SecA [K03070; EC 7.4.2.8]
* secA2 (CD31A_1214): preprotein translocase subunit SecA [K03070; EC 7.4.2.8]
* CD31A_1545: cell division protein FtsY [K03110]
* srp (CD31A_1540): signal recognition particle protein [K03106; EC 3.6.5.4]
* CD31A_0100: ABC transporter ATP-binding protein [K20490]
* CD31A_0099: putative membrane protein [K20491]
